Tyrosine metabolism in Homo sapiens
Subsystem of ecModel (SysBioChalmers/EnzymeConstrained_humanModels), a genome-scale metabolic model of Homo sapiens. It holds 70 reactions and 20 genes.

reaction | equation | compartment | EC | gene rule | PMID
HMR_4702: HMR 4702 | homogentisate + NADPH + O2 => CO2 + gentisate aldehyde + H+ + H2O + NADP+ | cytosol | 4.1.1.- | - | -
HMR_4703No1: (No1) | gentisate aldehyde [cytosol] + H2O [cytosol] + NAD+ [cytosol] + 9.2593e-06 prot_Q06278 [extracellular] => 2,5-dihydroxybenzoate [cytosol] + 2 H+ [cytosol] + NADH [cytosol] | several | - | AOX1 | -
HMR_4704No1: (No1) | gentisate aldehyde [cytosol] + H2O [cytosol] + O2 [cytosol] + 9.2593e-06 prot_Q06278 [extracellular] => 2,5-dihydroxybenzoate [cytosol] + H+ [cytosol] + H2O2 [cytosol] | several | - | AOX1 | -
arm_HMR_7689: (arm) | dopamine + PAPS => pmet_HMR_7689 | cytosol | - | SULT1A1 or SULT1A2 or SULT1A4 or SULT1A3 | -
HMR_7689No1: (No1) | pmet_HMR_7689 [cytosol] + 0.0015432 prot_P50225 [extracellular] => dopamine-3-O-sulfate [cytosol] + H+ [cytosol] + PAP [cytosol] | several | - | SULT1A1 | -
HMR_7689No2: (No2) | pmet_HMR_7689 [cytosol] + 0.0015432 prot_P50226 [extracellular] => dopamine-3-O-sulfate [cytosol] + H+ [cytosol] + PAP [cytosol] | several | - | SULT1A2 | -
HMR_7689No3: (No3) | pmet_HMR_7689 [cytosol] + 0.0015432 prot_P0DMN0 [extracellular] => dopamine-3-O-sulfate [cytosol] + H+ [cytosol] + PAP [cytosol] | several | - | SULT1A4 | -
HMR_7689No4: (No4) | pmet_HMR_7689 [cytosol] + 0.0015432 prot_P0DMM9 [extracellular] => dopamine-3-O-sulfate [cytosol] + H+ [cytosol] + PAP [cytosol] | several | - | SULT1A3 | -
HMR_8094No1: (No1) | noradrenaline [cytosol] + PAPS [cytosol] + 0.0022401 prot_P0DMM9 [extracellular] => H+ [cytosol] + norepinephrine sulfate [cytosol] + PAP [cytosol] | several | - | SULT1A3 | -
HMR_8529No1: (No1) | H2O [cytosol] + methylamine [cytosol] + O2 [cytosol] + 4.9603e-05 prot_O75106 [extracellular] => formaldehyde [cytosol] + H+ [cytosol] + H2O2 [cytosol] + NH3 [cytosol] | several | - | AOC2 | -
HMR_3935No1: (No1) | formaldehyde [cytosol] + GSH [cytosol] + 0.0021872 prot_P35914 [extracellular] => hydroxymethylglutathione [cytosol] | several | - | HMGCL | -
HMR_3935_REVNo1: (reversible) (No1) | hydroxymethylglutathione [cytosol] + 0.0021872 prot_P35914 [extracellular] => formaldehyde [cytosol] + GSH [cytosol] | several | - | HMGCL | -
arm_HMR_8530: (arm) | formaldehyde + GSH + NAD+ => pmet_HMR_8530 | cytosol | - | ADHFE1 or ADH6 or ADH5 | -
HMR_8530No1: (No1) | 0.0064977 prot_Q8IWW8 [extracellular] + pmet_HMR_8530 [cytosol] => formylglutathione [cytosol] + H+ [cytosol] + NADH [cytosol] | several | - | ADHFE1 | -
arm_HMR_8530_REV: (reversible) (arm) | formylglutathione + H+ + NADH => pmet_HMR_8530_REV | cytosol | - | ADHFE1 or ADH6 or ADH5 | -
HMR_8530_REVNo1: (reversible) (No1) | 0.0064977 prot_Q8IWW8 [extracellular] + pmet_HMR_8530_REV [cytosol] => formaldehyde [cytosol] + GSH [cytosol] + NAD+ [cytosol] | several | - | ADHFE1 | -
HMR_8530_REVNo2: (reversible) (No2) | 3.1281e-05 prot_P28332 [extracellular] + pmet_HMR_8530_REV [cytosol] => formaldehyde [cytosol] + GSH [cytosol] + NAD+ [cytosol] | several | - | ADH6 | -
HMR_8530_REVNo3: (reversible) (No3) | 5.4466e-07 prot_P11766 [extracellular] + pmet_HMR_8530_REV [cytosol] => formaldehyde [cytosol] + GSH [cytosol] + NAD+ [cytosol] | several | - | ADH5 | -
HMR_8530No2: (No2) | 0.00038742 prot_P28332 [extracellular] + pmet_HMR_8530 [cytosol] => formylglutathione [cytosol] + H+ [cytosol] + NADH [cytosol] | several | - | ADH6 | -
HMR_8530No3: (No3) | 1.5288e-07 prot_P11766 [extracellular] + pmet_HMR_8530 [cytosol] => formylglutathione [cytosol] + H+ [cytosol] + NADH [cytosol] | several | - | ADH5 | -
arm_HMR_8534: (arm) | PAPS + triiodothyronine => pmet_HMR_8534 | cytosol | - | SULT1A1 or SULT1A2 or SULT1A4 or SULT1A3 | -
HMR_8534No1: (No1) | 0.0022401 prot_P50225 [extracellular] + pmet_HMR_8534 [cytosol] => 3,5,3-triiodothyronine-4-sulfate [cytosol] + H+ [cytosol] + PAP [cytosol] | several | - | SULT1A1 | -
HMR_8534No2: (No2) | 0.0022401 prot_P50226 [extracellular] + pmet_HMR_8534 [cytosol] => 3,5,3-triiodothyronine-4-sulfate [cytosol] + H+ [cytosol] + PAP [cytosol] | several | - | SULT1A2 | -
HMR_8534No3: (No3) | 0.0022401 prot_P0DMN0 [extracellular] + pmet_HMR_8534 [cytosol] => 3,5,3-triiodothyronine-4-sulfate [cytosol] + H+ [cytosol] + PAP [cytosol] | several | - | SULT1A4 | -
HMR_8534No4: (No4) | 0.0022401 prot_P0DMM9 [extracellular] + pmet_HMR_8534 [cytosol] => 3,5,3-triiodothyronine-4-sulfate [cytosol] + H+ [cytosol] + PAP [cytosol] | several | - | SULT1A3 | -
arm_HMR_8535: (arm) | PAPS + tyramine => pmet_HMR_8535 | cytosol | - | SULT1A1 or SULT1A2 or SULT1A4 or SULT1A3 | -
HMR_8535No1: (No1) | 0.0022401 prot_P50225 [extracellular] + pmet_HMR_8535 [cytosol] => H+ [cytosol] + PAP [cytosol] + tyramine-O-sulfate [cytosol] | several | - | SULT1A1 | -
HMR_8535No2: (No2) | 0.0022401 prot_P50226 [extracellular] + pmet_HMR_8535 [cytosol] => H+ [cytosol] + PAP [cytosol] + tyramine-O-sulfate [cytosol] | several | - | SULT1A2 | -
HMR_8535No3: (No3) | 0.0022401 prot_P0DMN0 [extracellular] + pmet_HMR_8535 [cytosol] => H+ [cytosol] + PAP [cytosol] + tyramine-O-sulfate [cytosol] | several | - | SULT1A4 | -
HMR_8535No4: (No4) | 0.0022401 prot_P0DMM9 [extracellular] + pmet_HMR_8535 [cytosol] => H+ [cytosol] + PAP [cytosol] + tyramine-O-sulfate [cytosol] | several | - | SULT1A3 | -
MAOXNo1: Methylamine Oxidase (No1) | H2O [cytosol] + methylamine [cytosol] + O2 [cytosol] + 4.9603e-05 prot_O75106 [extracellular] => formaldehyde [cytosol] + H2O2 [cytosol] + NH4+ [cytosol] | several | - | AOC2 | -
arm_DOPASULT4: Dopamine 4-O-Sulfotransferase (arm) | dopamine + PAPS => pmet_DOPASULT4 | cytosol | - | SULT1A1 or SULT1A3 | -
DOPASULT4No1: Dopamine 4-O-Sulfotransferase (No1) | 0.0015432 prot_P50225 [extracellular] + pmet_DOPASULT4 [cytosol] => H+ [cytosol] + PAP [cytosol] + Dopamine 4-O-Sulphate [cytosol] | several | - | SULT1A1 | -
DOPASULT4No2: Dopamine 4-O-Sulfotransferase (No2) | 0.0015432 prot_P0DMM9 [extracellular] + pmet_DOPASULT4 [cytosol] => H+ [cytosol] + PAP [cytosol] + Dopamine 4-O-Sulphate [cytosol] | several | - | SULT1A3 | -
arm_UDPG4DOPA: Dopamine 4-O-Glucuronidation (arm) | dopamine + UDP-glucuronate => pmet_UDPG4DOPA | cytosol | - | (CHPF and CHSY1) or CSGALNACT1 or CSGALNACT2 | -
UDPG4DOPANo1: Dopamine 4-O-Glucuronidation (No1) | 0.002451 prot_Q8IZ52 [extracellular] + 0.002451 prot_Q86X52 [extracellular] + pmet_UDPG4DOPA [cytosol] => H+ [cytosol] + UDP [cytosol] + Dopamine-4-O-Glucuronide [cytosol] | several | - | CHPF and CHSY1 | -
UDPG4DOPANo2: Dopamine 4-O-Glucuronidation (No2) | 5.0875e-08 prot_Q8TDX6 [extracellular] + pmet_UDPG4DOPA [cytosol] => H+ [cytosol] + UDP [cytosol] + Dopamine-4-O-Glucuronide [cytosol] | several | - | CSGALNACT1 | -
UDPG4DOPANo3: Dopamine 4-O-Glucuronidation (No3) | 5.0875e-08 prot_Q8N6G5 [extracellular] + pmet_UDPG4DOPA [cytosol] => H+ [cytosol] + UDP [cytosol] + Dopamine-4-O-Glucuronide [cytosol] | several | - | CSGALNACT2 | -
arm_UDPG3DOPA: Dopamine 3-O-Glucuronidation (arm) | dopamine + UDP-glucuronate => pmet_UDPG3DOPA | cytosol | - | (CHPF and CHSY1) or CSGALNACT1 or CSGALNACT2 | -
UDPG3DOPANo1: Dopamine 3-O-Glucuronidation (No1) | 0.002451 prot_Q8IZ52 [extracellular] + 0.002451 prot_Q86X52 [extracellular] + pmet_UDPG3DOPA [cytosol] => H+ [cytosol] + UDP [cytosol] + Dopamine-3-O-Glucuronide [cytosol] | several | - | CHPF and CHSY1 | -
UDPG3DOPANo2: Dopamine 3-O-Glucuronidation (No2) | 5.0875e-08 prot_Q8TDX6 [extracellular] + pmet_UDPG3DOPA [cytosol] => H+ [cytosol] + UDP [cytosol] + Dopamine-3-O-Glucuronide [cytosol] | several | - | CSGALNACT1 | -
UDPG3DOPANo3: Dopamine 3-O-Glucuronidation (No3) | 5.0875e-08 prot_Q8N6G5 [extracellular] + pmet_UDPG3DOPA [cytosol] => H+ [cytosol] + UDP [cytosol] + Dopamine-3-O-Glucuronide [cytosol] | several | - | CSGALNACT2 | -
34DHPEARNo1: 3, 4-Dihydroxyphenylethanol:NADP+ Reductase (No1) | 3,4-dihydroxyphenylacetaldehyde [cytosol] + H+ [cytosol] + NADPH [cytosol] + 4.2735e-05 prot_P14550 [extracellular] => NADP+ [cytosol] + 3,4-Dihydroxyphenylethanol [cytosol] | several | - | AKR1A1 | -
RE3198C: RE3198 | H+ + L-dopachrome + NADH => 2-carboxy-2,3-dihydro-5,6-dihydroxyindole + NAD+ | cytosol | - | - | -
RE3198C_REV: RE3198C (reversible) | 2-carboxy-2,3-dihydro-5,6-dihydroxyindole + NAD+ => H+ + L-dopachrome + NADH | cytosol | - | - | -
LACROX: Leukoaminochrome Autoxidation | leukoaminochrome + O2 => H2O2 + 2,3-Dihydro-1H-Indole-5,6-Dione | cytosol | - | - | -
NADPQNOXRNo1: Dt-Diaphorase: NADP Quinone Oxireductase (No1) | H+ [cytosol] + NADPH [cytosol] + 2,3-Dihydro-1H-Indole-5,6-Dione [cytosol] + 5.2709e-06 prot_P15559 [extracellular] => leukoaminochrome [cytosol] + NADP+ [cytosol] | several | - | NQO1 | -
NADQNOXRNo1: Dt-Diaphorase: NAD Quinone Oxireductase (No1) | H+ [cytosol] + NADH [cytosol] + 2,3-Dihydro-1H-Indole-5,6-Dione [cytosol] + 1.4468e-06 prot_P15559 [extracellular] => leukoaminochrome [cytosol] + NAD+ [cytosol] | several | - | NQO1 | -
arm_HMR_4683: (arm) | H2O + NAD+ + phenylacetaldehyde => pmet_HMR_4683 | cytosol | - | ALDH3B1 or ALDH1A3 | -
HMR_4683No1: (No1) | 6.132e-06 prot_P43353 [extracellular] + pmet_HMR_4683 [cytosol] => 2 H+ [cytosol] + NADH [cytosol] + phenylacetate [cytosol] | several | - | ALDH3B1 | -
arm_HMR_4686: (arm) | 2 H+ + NADPH + phenylacetate => pmet_HMR_4686 | cytosol | - | ALDH3B1 or ALDH1A3 | -
HMR_4686No1: (No1) | 5.2411e-06 prot_P43353 [extracellular] + pmet_HMR_4686 [cytosol] => H2O [cytosol] + NADP+ [cytosol] + phenylacetaldehyde [cytosol] | several | - | ALDH3B1 | -
arm_HMR_4686_REV: (reversible) (arm) | H2O + NADP+ + phenylacetaldehyde => pmet_HMR_4686_REV | cytosol | - | ALDH3B1 or ALDH1A3 | -
HMR_4686_REVNo1: (reversible) (No1) | 7.1592e-06 prot_P43353 [extracellular] + pmet_HMR_4686_REV [cytosol] => 2 H+ [cytosol] + NADPH [cytosol] + phenylacetate [cytosol] | several | - | ALDH3B1 | -
HMR_4686_REVNo2: (reversible) (No2) | 7.1592e-06 prot_P47895 [extracellular] + pmet_HMR_4686_REV [cytosol] => 2 H+ [cytosol] + NADPH [cytosol] + phenylacetate [cytosol] | several | - | ALDH1A3 | -
HMR_4686No2: (No2) | 5.2411e-06 prot_P47895 [extracellular] + pmet_HMR_4686 [cytosol] => H2O [cytosol] + NADP+ [cytosol] + phenylacetaldehyde [cytosol] | several | - | ALDH1A3 | -
HMR_4683No2: (No2) | 6.132e-06 prot_P47895 [extracellular] + pmet_HMR_4683 [cytosol] => 2 H+ [cytosol] + NADH [cytosol] + phenylacetate [cytosol] | several | - | ALDH1A3 | -
arm_HMR_4685: (arm) | H2O + NAD+ + phenylacetaldehyde => pmet_HMR_4685 | mitochondria | - | ALDH3B1 or ALDH1A3 | -
HMR_4685No1: (No1) | 6.132e-06 prot_P43353 [extracellular] + pmet_HMR_4685 [mitochondria] => 2 H+ [mitochondria] + NADH [mitochondria] + phenylacetate [mitochondria] | several | - | ALDH3B1 | -
arm_HMR_4687: (arm) | 2 H+ + NADPH + phenylacetate => pmet_HMR_4687 | mitochondria | - | ALDH3B1 or ALDH1A3 | -
HMR_4687No1: (No1) | 5.2411e-06 prot_P43353 [extracellular] + pmet_HMR_4687 [mitochondria] => H2O [mitochondria] + NADP+ [mitochondria] + phenylacetaldehyde [mitochondria] | several | - | ALDH3B1 | -
arm_HMR_4687_REV: (reversible) (arm) | H2O + NADP+ + phenylacetaldehyde => pmet_HMR_4687_REV | mitochondria | - | ALDH3B1 or ALDH1A3 | -
HMR_4687_REVNo1: (reversible) (No1) | 7.1592e-06 prot_P43353 [extracellular] + pmet_HMR_4687_REV [mitochondria] => 2 H+ [mitochondria] + NADPH [mitochondria] + phenylacetate [mitochondria] | several | - | ALDH3B1 | -
HMR_4687_REVNo2: (reversible) (No2) | 7.1592e-06 prot_P47895 [extracellular] + pmet_HMR_4687_REV [mitochondria] => 2 H+ [mitochondria] + NADPH [mitochondria] + phenylacetate [mitochondria] | several | - | ALDH1A3 | -
HMR_4687No2: (No2) | 5.2411e-06 prot_P47895 [extracellular] + pmet_HMR_4687 [mitochondria] => H2O [mitochondria] + NADP+ [mitochondria] + phenylacetaldehyde [mitochondria] | several | - | ALDH1A3 | -
HMR_4685No2: (No2) | 6.132e-06 prot_P47895 [extracellular] + pmet_HMR_4685 [mitochondria] => 2 H+ [mitochondria] + NADH [mitochondria] + phenylacetate [mitochondria] | several | - | ALDH1A3 | -
VANILPYRcNo1: Formation of Vanilpyruvic Acid from Vanilalanine (No1) | 3-O-methyldopa [cytosol] + AKG [cytosol] + 2.4719e-06 prot_Q8TD30 [extracellular] => glutamate [cytosol] + Vanilpyruvic Acid [cytosol] | several | - | GPT2 | -
VANILPYRc_REVNo1: Formation of Vanilpyruvic Acid from Vanilalanine (reversible) (No1) | glutamate [cytosol] + Vanilpyruvic Acid [cytosol] + 2.4719e-06 prot_Q8TD30 [extracellular] => 3-O-methyldopa [cytosol] + AKG [cytosol] | several | - | GPT2 | -
GGTe_1No1: Gamma-Glutamyltransferase (No1) | H2O + 5-S-glutathionyl-L-dopa + 2.4155e-07 prot_P36269 => glutamate + 5-S-Cysteinylglycine Dopa | extracellular | - | GGT5 | -
GGTe_1_REVNo1: Gamma-Glutamyltransferase (reversible) (No1) | glutamate + 5-S-Cysteinylglycine Dopa + 2.4155e-07 prot_P36269 => H2O + 5-S-glutathionyl-L-dopa | extracellular | - | GGT5 | -

Genes: HMGCL, ALDH3B1, ALDH1A3, AOX1, SULT1A1, SULT1A2, SULT1A4, SULT1A3, AOC2, ADHFE1, ADH6, ADH5, GPT2, CHPF, CHSY1, CSGALNACT1, CSGALNACT2, AKR1A1, GGT5, NQO1